Cardiolipin Biosynthesis CL(22:5(7Z,10Z,13Z,16Z,19Z)/18:1(11Z)/22:6(4Z,7Z,10Z,13Z,16Z,19Z)/18:1(9Z)) (SMP0080283, PW081299)

Organism: Bos taurus
Category: Metabolic

Summary:
Cardiolipin (CL) is an important component of the inner mitochondrial membrane where it constitutes about 20% of the total lipid composition. It is essential for the optimal function of numerous enzymes that are involved in mitochondrial energy metabolism. (Wikipedia) Cardiolipin biosynthesis occurs mainly in the mitochondria, but there also exists an alternative synthesis route for CDP-diacylglycerol that takes place in the endoplasmic reticulum. This second route may supplement this pathway. All membrane-localized enzymes are coloured dark green in the image. First, dihydroxyacetone phosphate (or glycerone phosphate) from glycolysis is used by the cytosolic enzyme glycerol-3-phosphate dehydrogenase [NAD(+)] to synthesize sn-glycerol 3-phosphate. Second, the mitochondrial outer membrane enzyme glycerol-3-phosphate acyltransferase esterifies an acyl-group to the sn-1 position of sn-glycerol 3-phosphate to form 1-acyl-sn-glycerol 3-phosphate (lysophosphatidic acid or LPA). Third, the enzyme 1-acyl-sn-glycerol-3-phosphate acyltransferase converts LPA into phosphatidic acid (PA or 1,2-diacyl-sn-glycerol 3-phosphate) by esterifying an acyl-group to the sn-2 position of the glycerol backbone. PA is then transferred to the inner mitochondrial membrane to continue cardiolipin synthesis. Fourth, magnesium-dependent phosphatidate cytidylyltransferase catalyzes the conversion of PA into CDP-diacylglycerol. Fifth, CDP-diacylglycerol--glycerol-3-phosphate 3-phosphatidyltransferase synthesizes phosphatidylglycerophosphate (PGP). Sixth, phosphatidylglycerophosphatase and protein-tyrosine phosphatase dephosphorylates PGP to form phosphatidylglycerol (PG). Last, cardiolipin synthase catalyzes the synthesis of cardiolipin by transferring a phosphatidyl group from a second CDP-diacylglycerol to PG. It requires a divalent metal cation cofactor.

Reactions and transport:
1. NADH + Dihydroxyacetone phosphate + Hydrogen Ion => NAD + Glycerol 3-phosphate; catalysed by Glycerol-3-phosphate dehydrogenase [NAD(+)], cytoplasmic (GPD1)
2. Clupanodonoyl-CoA + Glycerol 3-phosphate => Coenzyme A + LPA(22:5(7Z,10Z,13Z,16Z,19Z)/0:0); catalysed by Dihydroxyacetone phosphate acyltransferase (GNPAT)
3. LPA(22:5(7Z,10Z,13Z,16Z,19Z)/0:0) + cis-Vaccenoyl-CoA => Coenzyme A + PA(22:5(7Z,10Z,13Z,16Z,19Z)/18:1(11Z)); catalysed by 1-acyl-sn-glycerol-3-phosphate acyltransferase delta (AGPAT4)
4. Transport: PA(22:5(7Z,10Z,13Z,16Z,19Z)/18:1(11Z)) [Mitochondrial Outer Membrane] => PA(22:5(7Z,10Z,13Z,16Z,19Z)/18:1(11Z)) [Mitochondrial Inner Membrane]
5. Cytidine triphosphate + PA(22:5(7Z,10Z,13Z,16Z,19Z)/18:1(11Z)) => CDP-DG(22:5(7Z,10Z,13Z,16Z,19Z)/18:1(11Z)) + Pyrophosphate; catalysed by Phosphatidate cytidylyltransferase 2 (CDS2); EC 2.7.7.41
6. CDP-DG(22:5(7Z,10Z,13Z,16Z,19Z)/18:1(11Z)) + Glycerol 3-phosphate => Cytidine monophosphate + PGP(22:5(7Z,10Z,13Z,16Z,19Z)/18:1(11Z)); catalysed by CDP-diacylglycerol--glycerol-3-phosphate 3-phosphatidyltransferase, mitochondrial (PGS1); EC 2.7.8.5
7. PGP(22:5(7Z,10Z,13Z,16Z,19Z)/18:1(11Z)) + Water => PG(22:5(7Z,10Z,13Z,16Z,19Z)/18:1(11Z)) + Phosphate; catalysed by Protein tyrosine phosphatase, mitochondrial 1 (PTPMT1)
8. CDP-DG(22:6(4Z,7Z,10Z,13Z,16Z,19Z)/18:1(9Z)) + PG(22:5(7Z,10Z,13Z,16Z,19Z)/18:1(11Z)) => Cytidine monophosphate + CL(22:5(7Z,10Z,13Z,16Z,19Z)/18:1(11Z)/22:6(4Z,7Z,10Z,13Z,16Z,19Z)/18:1(9Z)); catalysed by CRLS1 protein (CRLS1)

Linked pathways:
Glycolysis via Dihydroxyacetone phosphate

Proteins:
Glycerol-3-phosphate dehydrogenase [NAD(+)], cytoplasmic (GPD1, Q5EA88); Phosphatidate cytidylyltransferase 2 (CDS2, A0JNC1); Dihydroxyacetone phosphate acyltransferase (GNPAT, A4IF87); CDP-diacylglycerol--glycerol-3-phosphate 3-phosphatidyltransferase, mitochondrial (PGS1, Q2KJ28); CRLS1 protein (CRLS1, A5PJS7); Protein tyrosine phosphatase, mitochondrial 1 (PTPMT1, Q2NKZ7); 1-acyl-sn-glycerol-3-phosphate acyltransferase delta (AGPAT4, Q5E9R2)

Metabolites:
CDP-DG(22:5(7Z,10Z,13Z,16Z,19Z)/18:1(11Z)); CDP-DG(22:6(4Z,7Z,10Z,13Z,16Z,19Z)/18:1(9Z)); CL(22:5(7Z,10Z,13Z,16Z,19Z)/18:1(11Z)/22:6(4Z,7Z,10Z,13Z,16Z,19Z)/18:1(9Z)); Clupanodonoyl-CoA; Coenzyme A; Cytidine monophosphate; Cytidine triphosphate; Dihydroxyacetone phosphate; Glycerol 3-phosphate; Hydrogen Ion; LPA(22:5(7Z,10Z,13Z,16Z,19Z)/0:0); NAD; NADH; PA(22:5(7Z,10Z,13Z,16Z,19Z)/18:1(11Z)); PG(22:5(7Z,10Z,13Z,16Z,19Z)/18:1(11Z)); PGP(22:5(7Z,10Z,13Z,16Z,19Z)/18:1(11Z)); Phosphate; Pyrophosphate; Water; cis-Vaccenoyl-CoA